Tryptophan metabolism - Corynebacterium glutamicum K051
KEGG pathway cgu00380
Organism: Corynebacterium glutamicum K051 (Prokaryotes > Bacteria > Actinomycetota > Corynebacterium)
Derived from the reference map by orthology, which does not show that the pathway is active here.
Class: Metabolism > Amino acid metabolism

Reactions
* 3-Hydroxyanthranilate => Cinnavalininate. 2 3-Hydroxyanthranilate + 4 Oxygen <=> Cinnavalininate + 2 Superoxide + 2 Hydrogen peroxide + 2 H+ (R02670, EC 1.11.1.6). Catalysed by catalase: KatA (WA5_0251).
* Indole-3-acetaldehyde => Indole-3-acetate. Indole-3-acetaldehyde + NAD+ + H2O <=> Indole-3-acetate + NADH + H+ (R02678, EC 1.2.1.3). Catalysed by aldehyde dehydrogenase (NAD+): BetB (WA5_0523), WA5_2578.
* 2-Oxoadipate => Glutaryl-CoA. 2-Oxoadipate + CoA + NAD+ <=> Glutaryl-CoA + CO2 + NADH + H+ (R01933, EC 1.2.1.-). Catalysed by dihydrolipoyl dehydrogenase: Lpd (WA5_0355).
* Glutaryl-CoA => Crotonoyl-CoA. Glutaryl-CoA + Electron-transferring flavoprotein <=> Crotonoyl-CoA + Reduced electron-transferring flavoprotein + CO2 (R02488, EC 1.3.8.6). Catalysed by glutaryl-CoA dehydrogenase: FadE (WA5_0283).
* Acetoacetyl-CoA => Acetyl-CoA. 2 Acetyl-CoA <=> CoA + Acetoacetyl-CoA (R00238, EC 2.3.1.9). Catalysed by acetyl-CoA C-acetyltransferase: PcaF (WA5_2309).
* 5-Hydroxyindoleacetaldehyde => 5-Hydroxyindoleacetate. 5-Hydroxyindoleacetaldehyde + NAD+ + H2O <=> 5-Hydroxyindoleacetate + H+ + NADH (R04903, EC 1.2.1.3). Catalysed by aldehyde dehydrogenase (NAD+): BetB, WA5_2578.
